NAD metabolism in Escherichia coli MP020940 1
Subsystem of AGORA2 Escherichia coli MP020940 1, a genome-scale metabolic model of Escherichia coli MP020940 1, version 2.01. It holds 19 reactions and 26 genes.

- L-aspartate + H2O + O2 -> Hydrogen peroxide + Ammonium + Oxaloacetate in the cytosol. L-aspartate oxidase (EC 1.4.3.16), encoded by ECMP0209401_RS15420 or WP_001094499.1.
- L-aspartate + Fumarate -> H+ + Iminoaspartate + Succinate in the cytosol. L-aspartate oxidase (EC 1.4.3.16), no gene assigned.
- Dihydroxyacetone phosphate + Iminoaspartate -> 2 H2O + phosphate + quinolinate(2-) in the cytosol. quinolinate synthase (EC 4.1.99.-), encoded by 1116140.3.921.peg.
- 2 H+ + 5-Phospho-alpha-D-ribose 1-diphosphate + quinolinate(2-) -> CO2 + Nicotinate D-ribonucleotide + Diphosphate in the cytosol. Nicotinate-Nucleotide Diphosphorylase (Carboxylating) (EC 2.4.2.19), encoded by 1116140.3.255.peg.
- ATP + H+ + Nicotinate D-ribonucleotide -> Deamino-NAD+ + Diphosphate in the cytosol. Nicotinate-Nucleotide Adenylyltransferase (EC 2.7.7.1, 2.7.7.18), encoded by 1116140.3.818_4.peg.
- ATP + Deamino-NAD+ + Ammonium -> AMP + H+ + NAD+ + Diphosphate in the cytosol. NAD synthase (nh3) (EC 6.3.1.5, 6.3.5.1), encoded by 1116140.3.2188.peg.
- ATP + Deamino-NAD+ + L-glutamine + H2O -> AMP + L-glutamate + H+ + NAD+ + Diphosphate in the cytosol. NAD Synthase (Glutamine-Hydrolysing) (EC 6.3.5.1), encoded by WP_001330944.1.
- 5,6-Dimethylbenzimidazole + Nicotinate D-ribonucleotide -> N1-(5-Phospho-alpha-D-ribosyl)-5,6-dimethylbenzimidazole + H+ + Nicotinate in the cytosol. Nicotinate-nucleotide dimethylbenzimidazole phosphoribosyltransferase (EC 2.4.2.21), encoded by WP_001610333.1 or ECMP0209401_RS12385.
- H+ + Nicotinate + 5-Phospho-alpha-D-ribose 1-diphosphate -> Nicotinate D-ribonucleotide + Diphosphate in the cytosol. NAPRTase (EC 2.4.2.11), encoded by ECMP0209401_RS05610 or WP_001297200.1.
- H2O + Nicotinate D-ribonucleotide -> Nicotinate D-ribonucleoside + phosphate in the cytosol. Nicotinate D-Ribonucleotide Phosphohydrolase (EC 3.1.3.-, 3.1.3.5), encoded by ECMP0209401_RS03380.
- H+ + Nicotinate + alpha-D-Ribose 1-phosphate <-> Nicotinate D-ribonucleoside + phosphate in the cytosol. nucleotide phosphatase (EC 2.4.2.1), encoded by ECMP0209401_RS00675 or (WP_000224877.1 or WP_000084577.1).
- L-aspartate + O2 -> Hydrogen peroxide + H+ + Iminoaspartate in the cytosol. L-aspartate oxidase (EC 1.4.3.16), encoded by 1116140.3.3049.peg.
- ATP + NAD+ -> ADP + H+ + NADP+ in the cytosol. NAD Kinase (EC 2.7.1.23), encoded by ECMP0209401_RS15625.
- dTTP + NAD+ -> dTDP + H+ + NADP+ in the cytosol. NAD kinase (dTTP) (EC 2.7.1.23), encoded by ECMP0209401_RS15625.
- ATP + H+ + NMN -> NAD+ + Diphosphate in the cytosol. nicotinamide-nucleotide adenylyltransferase (EC 2.7.7.1, 2.7.7.18), encoded by ECMP0209401_RS00705 or ECMP0209401_RS04085.
- ADP + H+ + NMN -> ATP + N-Ribosylnicotinamide in the cytosol. NMN phosphatase (EC 3.1.3.2), encoded by ECMP0209401_RS00705 or ECMP0209401_RS00895.
- phosphate + N-Ribosylnicotinamide <-> H+ + Nicotinamide + alpha-D-Ribose 1-phosphate in the cytosol. Purine-Nucleoside Phosphorylase (EC 2.4.2.-, 2.4.2.1), encoded by ECMP0209401_RS00675 or (WP_000224877.1 or WP_000084577.1).
- H2O + Nicotinamide -> Nicotinate + Ammonium in the cytosol. nicotinamidase (EC 3.5.1.19), encoded by ECMP0209401_RS11240.
- NAD+ + NADPH <-> NADH + NADP+ in the cytosol. NAD(P) transhydrogenase (B-specific) (EC 1.6.1.1), encoded by (ECMP0209401_RS23495 or WP_001120810.1) or ECMP0209401_RS10365 or (WP_000014036.1 or ECMP0209401_RS10360).